Path2Models BMID000000141144: Porphyrin and chlorophyll metabolism
Organism: Pseudomonas fluorescens (strain Pf0-1)
57 reactions and 72 genes.
The model assigns no subsystems; reactions are grouped by the KEGG pathway of their KEGG reaction, so a group may be only a fragment of its pathway. Arrows are two-way because the pipeline did not curate directions.

reaction | equation | compartment | EC | gene rule | PMID
MNXR55622_i: protoheme IX farnesyltransferase | H2O + heme b + Farnesyl diphosphate <=> diphosphate(3-) + ferroheme o | intracellular | 2.5.1.- | Pfl01_0071 or Pfl01_4644 or MetaCyc_GJBD_71_MONOMER or MetaCyc_GJBD_4711_MONOMER | -
MNXR2936_i: R07412 | ferroheme o <=> heme a | intracellular | - | Pfl01_0072 | -
MNXR48752_i: L-glutamate:tRNA(Glu) ligase (AMP-forming) | ATP + L-glutamate + tRNA(Glu) <=> diphosphate(3-) + AMP + L-glutamyl-tRNA(Glu) | intracellular | 6.1.1.17, 6.1.1.24 | Pfl01_1878 or MetaCyc_GJBD_1908_MONOMER | -
MNXR48203_i: L-glutamate-semialdehyde: NADP+ oxidoreductase(L-glutamyl-tRNA(Glu)-forming) | H(+) + NADPH + L-glutamyl-tRNA(Glu) <=> (S)-4-amino-5-oxopentanoic acid zwitterion + NADP(+) + tRNA(Glu) | intracellular | 1.2.1.70 | Pfl01_4749 or MetaCyc_GJBD_4817_MONOMER | -
MNXR2422_i: (S)-4-Amino-5-oxopentanoate 4,5-aminomutase | 5-aminolevulinate <=> (S)-4-amino-5-oxopentanoic acid zwitterion | intracellular | 5.4.3.8 | Pfl01_4947 or MetaCyc_GJBD_5026_MONOMER | -
MNXR55165_i: R05812 | H(+) + cobalt-precorrin-6A + NADPH <=> NADP(+) + cobalt-dihydro-precorrin 6 | intracellular | 1.3.1.54 | Pfl01_0601 | -
MNXR32809_i: precorrin-6Y:NADP+ oxidoreductase | H(+) + H(+) + precorrin-6A + NADPH <=> NADP(+) + precorrin-6B | intracellular | 1.3.1.54 | Pfl01_0601 | -
MNXR51738_i: magnesium-protoporphyrin-IX 13-monomethyl ester,NADPH:oxygen oxidoreductase (hydroxylating) | H2O + NADP(+) + 131-hydroxy-magnesium-protoporphyrin IX 13-monomethyl ester <=> H(+) + dioxygen + NADPH + magnesium-protoporphyrin IX 13-monomethyl ester | intracellular | 1.14.13.81 | - | -
MNXR51131_i: S-adenosyl-L-methionine:magnesium-protoporphyrin-IX O-methyltransferase | S-adenosyl-L-homocysteine + magnesium-protoporphyrin IX 13-monomethyl ester <=> S-adenosyl-L-methionine + Mg-protoporphyrin | intracellular | 2.1.1.11 | - | -
MNXR1273_i: coproporphyrinogen-III:S-adenosyl-L-methionine oxidoreductase(decarboxylating) | 2 CO(2) + 2 5'-deoxyadenosine + protoporphyrinogen(2-) + 2 L-methionine zwitterion <=> 2 S-adenosyl-L-methionine + coproporphyrinogen III(4-) | intracellular | 1.3.99.22 | Pfl01_1813 or Pfl01_5327 or Pfl01_0022 or MetaCyc_GJBD_1842_MONOMER or MetaCyc_GJBD_5416_MONOMER | -
MNXR32574_i: S-adenosyl-L-methionine:uroporphyrin-III C-methyltransferase | H(+) + 2 S-adenosyl-L-homocysteine + dihydrosirohydrochlorin <=> 2 S-adenosyl-L-methionine + uroporphyrinogen III(8-) | intracellular | 2.1.1.107 | Pfl01_1778 or Pfl01_3581 or Pfl01_5485 | -
MNXR59918_i: S-adenosyl-L-methionine:cobalt-factor-II C20-methyltransferase | H(+) + S-adenosyl-L-homocysteine + cobalt-factor III <=> S-adenosyl-L-methionine + cobalt-sirohydrochlorin | intracellular | 2.1.1.151 | Pfl01_0606 | -
MNXR30917_i: R05809 | S-adenosyl-L-homocysteine + cobalt-precorrin 4 <=> S-adenosyl-L-methionine + cobalt-precorrin 3 | intracellular | 2.1.1.131 | Pfl01_0607 | -
MNXR30918_i: cobalt-precorrin-4 methyltransferase | H(+) + S-adenosyl-L-homocysteine + cobalt-precorrin 5 <=> S-adenosyl-L-methionine + cobalt-precorrin 4 | intracellular | 2.1.1.133 | Pfl01_3103 | -
MNXR32098_i: S-adenosyl-L-methionine:precorrin-4 C20-methyltransferase | H(+) + precorrin-3A(7-) + S-adenosyl-L-homocysteine <=> S-adenosyl-L-methionine + dihydrosirohydrochlorin | intracellular | 2.1.1.130 | Pfl01_0606 | -
MNXR4114_i: S-adenosyl-L-methionine:precorrin-3B C17-methyltransferase | 2 H(+) + precorrin-4(8-) + S-adenosyl-L-homocysteine <=> precorrin-3B(7-) + S-adenosyl-L-methionine | intracellular | 2.1.1.131 | Pfl01_0607 | -
MNXR4113_i: S-adenosyl-L-methionine:precorrin-4 C11 methyltransferase | H(+) + precorrin-5(8-) + S-adenosyl-L-homocysteine <=> precorrin-4(8-) + S-adenosyl-L-methionine | intracellular | 2.1.1.133 | Pfl01_3103 or MetaCyc_GJBD_3151_MONOMER | -
MNXR4564_i: R05219 | 2 H(+) + precorrin-6A + S-adenosyl-L-homocysteine + acetate <=> precorrin-5(8-) + S-adenosyl-L-methionine + H2O | intracellular | 2.1.1.152 | Pfl01_2061 | -
MNXR32100_i: S-Adenosyl-L-methionine:1-precorrin-6Y C5,15-methyltransferase (C-12-decarboxylating) | 2 H(+) + CO(2) + precorrin-8X(7-) + 2 S-adenosyl-L-homocysteine <=> 2 S-adenosyl-L-methionine + precorrin-6B | intracellular | 2.1.1.132 | Pfl01_0603 | -
MNXR60511_i: S-adenosyl-L-methionine:cobalt-precorrin-5B (C1)-methyltransferase | 2 H(+) + S-adenosyl-L-homocysteine + cobalt-precorrin-6A <=> S-adenosyl-L-methionine + Cobalt-precorrin 5B | intracellular | 2.1.1.195 | Pfl01_0602 | -
MNXR60510_i: cobalt-precorrin 5A acylhydrolase | H(+) + acetaldehyde + Cobalt-precorrin 5B <=> 2 H(+) + H2O + cobalt-precorrin 5 | intracellular | 3.7.1.12 | Pfl01_0607 or Pfl01_3102 | -
MNXR8364_i: precorrin-3A,NADH:oxygen oxidoreductase (20-hydroxylating) | H(+) + NADH(2-) + precorrin-3A(7-) + dioxygen <=> precorrin-3B(7-) + H2O + NAD(+) | intracellular | 1.14.13.83 | Pfl01_0604 | -
MNXR32398_i: S-Adenosyl-L-methionine:uroporphyrin-III C-methyltransferase | H(+) + NADH(2-) + sirohydrochlorin <=> NAD(+) + dihydrosirohydrochlorin | intracellular | 1.3.1.76, 2.1.1.107 | Pfl01_3581 | -
MNXR5288_i: Uroporphyrinogen-III carboxy-lyase | 4 H(+) + uroporphyrinogen III(8-) <=> 4 CO(2) + coproporphyrinogen III(4-) | intracellular | 4.1.1.37 | Pfl01_0415 or MetaCyc_GJBD_423_MONOMER | -
MNXR1272_i: Coproporphyrinogen:oxygen oxidoreductase(decarboxylating) | 2 H(+) + dioxygen + coproporphyrinogen III(4-) <=> 2 CO(2) + 2 H2O + protoporphyrinogen(2-) | intracellular | 1.3.3.3 | Pfl01_0022 or Pfl01_1813 or Pfl01_5327 or MetaCyc_GJBD_22_MONOMER | -
MNXR5289_i: Uroporphyrinogen I carboxy-lyase | 4 H(+) + uroporphyrinogen I <=> 4 CO(2) + coproporphyrinogen I | intracellular | 4.1.1.37 | Pfl01_0415 or MetaCyc_GJBD_423_MONOMER | -
MNXR5061_i: L-threonine-O-3-phosphate carboxy-lyase | H(+) + O-phosphonato-L-threonine(2-) <=> CO(2) + (R)-1-ammoniopropan-2-yl phosphate(1-) | intracellular | 4.1.1.81 | MetaCyc_GJBD_1668_MONOMER | -
MNXR469_i: adenosylcobyric acid:(R)-1-aminopropan-2-yl phosphate ligase | H(+) + ADP + adenosylcobinamide phosphate(1-) + phosphate <=> (R)-1-ammoniopropan-2-yl phosphate(1-) + ATP + adenosylcobyrate | intracellular | 6.3.1.10 | Pfl01_1644 or Pfl01_1645 or MetaCyc_GJBD_1667_MONOMER | -
MNXR36170_i: R05225 | 4 H(+) + 4 ADP + adenosylcobyrate + 4 L-glutamate + 4 phosphate <=> adenosylcob(III)yrinate a,c-diamide + 4 H2O + 4 ATP + 4 L-glutamine zwitterion | intracellular | 6.3.5.10 | Pfl01_1646 or MetaCyc_GJBD_1669_MONOMER | -
MNXR55175_i: ATP:cob(I)yrinic acid-a,c-diamide Cobeta-adenosyltransferase | H(+) + ATP + Cob(I)yrinate a,c diamide <=> adenosylcob(III)yrinate a,c-diamide + triphosphate(4-) | intracellular | 2.5.1.17 | Pfl01_1641 or Pfl01_4424 | -
MNXR1053_i: ATP:cobinamide Cobeta-adenosyltransferase | H(+) + cob(I)inamide + ATP <=> triphosphate(4-) + adenosylcobinamide | intracellular | 2.5.1.17 | Pfl01_1641 or Pfl01_4424 or MetaCyc_GJBD_4490_MONOMER or MetaCyc_GJBD_1664_MONOMER | -
MNXR495_i: R05221 | H(+) + ADP + adenosylcobinamide phosphate(1-) <=> ATP + adenosylcobinamide | intracellular | 2.7.1.156 | Pfl01_1647 or MetaCyc_GJBD_1670_MONOMER | -
MNXR60183_i: R06558 | H(+) + GTP + adenosylcobinamide <=> H(+) + GDP(2-) + adenosylcobinamide phosphate(1-) | intracellular | 2.7.1.156 | Pfl01_1647 | -
MNXR356_i: R05222 | H(+) + GTP + adenosylcobinamide phosphate(1-) <=> diphosphate(3-) + adenosylcobinamide-GDP | intracellular | 2.7.7.62 | Pfl01_1647 or MetaCyc_GJBD_1670_MONOMER | -
MNXR496_i: R05223 | H(+) + GMP(3-) + adenosylcobalamin <=> adenosylcobinamide-GDP + alpha-ribazole | intracellular | 2.7.8.26 | Pfl01_1650 or MetaCyc_GJBD_1673_MONOMER | -
MNXR4671_i: R04594 | alpha-ribazole + phosphate <=> alpha-ribazole 5'-phosphate(2-) + H2O | intracellular | 3.1.3.73 | Pfl01_1649 or MetaCyc_GJBD_1672_MONOMER | -
MNXR3837_i: Nicotinate-nucleotide:dimethylbenzimidazole phospho-D-ribosyltransferase | H(+) + alpha-ribazole 5'-phosphate(2-) + nicotinate <=> 5,6-dimethylbenzimidazole + nicotinate beta-D-ribonucleotide | intracellular | 2.4.2.21 | Pfl01_1648 or MetaCyc_GJBD_1671_MONOMER | -
MNXR468_i: adenosylcobyric acid:(R)-1-aminopropan-2-ol ligase (ADP-forming) | H(+) + adenosylcobinamide + ADP + phosphate <=> (2R)-2-hydroxypropylammonium + ATP + adenosylcobyrate | intracellular | 6.3.1.10 | Pfl01_1644 or Pfl01_1645 | -
MNXR494_i: adenosylcobinamide amidohydrolase | H2O + adenosylcobinamide <=> (2R)-2-hydroxypropylammonium + adenosylcobyrate | intracellular | 3.5.1.90 | Pfl01_1644 or Pfl01_1645 | -
MNXR39725_i: ATP:cob(I)alamin Co-beta-adenosyltransferase | H(+) + ATP + cob(I)alamin <=> triphosphate(4-) + adenosylcobalamin | intracellular | 2.5.1.17 | MetaCyc_GJBD_4490_MONOMER or MetaCyc_GJBD_1664_MONOMER | -
MNXR36169_i: R05224 | 2 H2O + 2 ATP + 2 L-glutamine zwitterion + hydrogenobyrinate <=> 2 H(+) + 2 ADP + 2 L-glutamate + 2 phosphate + hydrogenobyrinate a,c-diamide | intracellular | 6.3.5.9 | Pfl01_1642 or MetaCyc_GJBD_450_MONOMER or MetaCyc_GJBD_1585_MONOMER or MetaCyc_GJBD_1593_MONOMER or MetaCyc_GJBD_3039_MONOMER or MetaCyc_GJBD_1665_MONOMER | -
MNXR36227_i: cobyrinate:L-glutamine amido-ligase (ADP-forming) | 2 H(+) + 2 ADP + 2 L-glutamate + 2 phosphate + cob(II)yrinic acid a,c diamide(4-) <=> cob(II)yrinate(6-) + 2 H2O + 2 ATP + 2 L-glutamine zwitterion | intracellular | 6.3.5.11 | Pfl01_1642 | -
MNXR55166_i: R05814 | cob(II)yrinate(6-) <=> cobalt-precorrin-8X | intracellular | 5.4.1.2 | Pfl01_0605 | -
MNXR55153_i: hydrogenobyrinic-acid-a,c-diamide:cobalt cobalt-ligase (ADP-forming) | H2O + ATP + Co(2+) + hydrogenobyrinate a,c-diamide <=> 3 H(+) + ADP + phosphate + cob(II)yrinic acid a,c diamide(4-) | intracellular | 6.6.1.2 | Pfl01_3098 or MetaCyc_GJBD_3146_MONOMER | -
MNXR56673_i: protoporphyrinogen-IX:oxygen oxidoreductase | 3 hydrogen peroxide + Protoporphyrin <=> protoporphyrinogen(2-) + 3 dioxygen | intracellular | 1.3.3.4 | - | -
MNXR37660_i: magnesium-protoporphyrin-IX 13-monomethyl ester,NADPH:oxygen oxidoreductase (hydroxylating) | 2 H2O + NADP(+) + 131-oxo-magnesium-protoporphyrin IX 13-monomethyl ester <=> H(+) + dioxygen + NADPH + 131-hydroxy-magnesium-protoporphyrin IX 13-monomethyl ester | intracellular | 1.14.13.81 | - | -
MNXR37661_i: magnesium-protoporphyrin-IX 13-monomethyl ester,NADPH:oxygen oxidoreductase (hydroxylating) | 2 H2O + NADP(+) + divinyl protochlorophyllide a <=> H(+) + dioxygen + NADPH + 131-oxo-magnesium-protoporphyrin IX 13-monomethyl ester | intracellular | 1.14.13.81 | - | -
MNXR5287_i: Hydroxymethylbilane hydro-lyase(cyclizing) | H2O + uroporphyrinogen III(8-) <=> preuroporphyrinogen(8-) | intracellular | 4.2.1.75 | Pfl01_5486 | -
MNXR2980_i: porphobilinogen:(4-[2-carboxyethyl]-3-[carboxymethyl]pyrrol-2-yl)methyltransferase (hydrolysing) | H2O + 4 porphobilinogen(1-) <=> 4 NH4(+) + preuroporphyrinogen(8-) | intracellular | 2.5.1.61, 4.2.1.24, 4.3.1.8 | Pfl01_5487 | -
MNXR55730_i: Magnesium-protoporphyrin IX chelatase | H2O + ATP + Mg(2+) + Protoporphyrin <=> 3 H(+) + ADP + phosphate + Mg-protoporphyrin | intracellular | 6.6.1.1 | Pfl01_3097 or MetaCyc_GJBD_3144_MONOMER or MetaCyc_GJBD_3145_MONOMER | -
MNXR38018_i: Chlorophyllide-a:NADP+ 7,8-oxidoreductase | H(+) + NADPH + monovinyl protochlorophyllide a <=> NADP(+) + chlorophyllide a | intracellular | 1.3.1.33 | - | -
MNXR60060_i: ATP-dependent ferredoxin:protochlorophyllide-a 7,8-oxidoreductase | reduced ferredoxin + 2 ATP + chlorophyllide a <=> oxidized ferredoxin + 2 ADP + 2 phosphate + monovinyl protochlorophyllide a | intracellular | 1.3.7.7 | - | -
MNXR38021_i: chlorophyllide-a:NADP+ oxidoreductase | H(+) + NADPH + divinyl protochlorophyllide a <=> NADP(+) + monovinyl protochlorophyllide a | intracellular | 1.3.1.33, 1.3.1.75 | - | -
MNXR55401_i: protoheme ferro-lyase (protoporphyrin-forming) | 2 H(+) + heme b <=> Fe(2+) + Protoporphyrin | intracellular | 4.99.1.1 | Pfl01_4730 or MetaCyc_GJBD_4798_MONOMER | -
MNXR55914_i: S-Adenosyl-L-methionine:uroporphyrin-III C-methyltransferase | H(+) + 2 H(+) + siroheme <=> Fe(2+) + sirohydrochlorin | intracellular | 4.99.1.4 | Pfl01_3581 or MetaCyc_GJBD_3628_MONOMER | -
MNXR4380_i: 5-aminolevulinate hydro-lyase (adding 5-aminolevulinate and cyclizing; porphobilinogen-forming) | H(+) + 2 H2O + porphobilinogen(1-) <=> 2 5-aminolevulinate | intracellular | 4.2.1.24 | Pfl01_3751 or Pfl01_5465 or MetaCyc_GJBD_3803_MONOMER or MetaCyc_GJBD_5553_MONOMER | -
MNXR32101_i: Precorrin 8X 11,12-methylmutase | H(+) + precorrin-8X(7-) <=> hydrogenobyrinate | intracellular | 5.4.1.2 | Pfl01_0605 or MetaCyc_GJBD_615_MONOMER | -